D-sorbitol degradation I in an organism or community that the file does not name
Subsystem of Fischerella-sp-NIES-3754 (paromita98/RECONSTRUCTION-OF-GENOME-SCALE-METABOLIC-MODEL), a genome-scale metabolic model of an organism or community that the file does not name. It holds 5 reactions.

1. D-Glucitol:NAD+ 2-oxidoreductase, EC 1.1.1.14
   NAD + Sorbitol <-> H+ + NADH + D-Fructose  (cytosol)

2. ATP:D-fructose 6-phosphotransferase, EC 2.7.1.4
   ATP + D-Fructose -> H+ + ADP + D-fructose-6-phosphate  (cytosol)

3. ATP:D-fructose 6-phosphotransferase, EC 2.7.1.4
   ATP + D-Fructose -> H+ + ADP + 6-O-phosphonato-beta-D-fructofuranose  (cytosol)

4. L-iditol:NAD+ 2-oxidoreductase, EC 1.1.1.14
   NAD + L-Iditol <-> H+ + NADH + L-Sorbose  (cytosol)

5. ATP:D-fructose 6-phosphotransferase, EC 2.7.1.4
   ATP + FRUCTOSE -> H+ + ADP + 6-O-phosphonato-beta-D-fructofuranose  (cytosol)